A KEGG organism pathway
Organism: Methanosarcina sp. MTP4 (Prokaryotes > Archaea > Methanobacteriota > Methanosarcina)
The steps and any description are KEGG's general ones. This genome's genes are matched to them by orthology.

## Reaction sequence 1
(1) IMP => N6-(1,2-Dicarboxyethyl)-AMP. GTP + IMP + L-Aspartate <=> GDP + Orthophosphate + N6-(1,2-Dicarboxyethyl)-AMP (R01135, EC 6.3.4.4). Catalysed by adenylosuccinate synthase: MSMTP_0548.
(2) N6-(1,2-Dicarboxyethyl)-AMP => AMP. N6-(1,2-Dicarboxyethyl)-AMP <=> Fumarate + AMP (R01083, EC 4.3.2.2). Catalysed by adenylosuccinate lyase: MSMTP_0423.
(3) AMP <=> ADP. ATP + AMP <=> 2 ADP (R00127, EC 2.7.4.3). Catalysed by adenylate kinase: MSMTP_2457; adenylate kinase: MSMTP_0749.
(4) ADP <=> ATP. ATP + NDP <=> ADP + Nucleoside triphosphate (R00331, EC 2.7.4.6). Catalysed by nucleoside-diphosphate kinase: MSMTP_0995.

## Reaction sequence 2 (genes listed for only part of it)
(1) 5-Phospho-alpha-D-ribose 1-diphosphate + L-Glutamine => 5-Phosphoribosylamine. 5-Phosphoribosylamine + Diphosphate + L-Glutamate <=> L-Glutamine + 5-Phospho-alpha-D-ribose 1-diphosphate + H2O (R01072, EC 2.4.2.14). Catalysed by amidophosphoribosyltransferase: MSMTP_2340.
(2) 5-Phosphoribosylamine => 5'-Phosphoribosylglycinamide. ATP + 5-Phosphoribosylamine + Glycine <=> ADP + Orthophosphate + 5'-Phosphoribosylglycinamide (R04144, EC 6.3.4.13). Catalysed by phosphoribosylamine---glycine ligase: MSMTP_1150.
(3) 5'-Phosphoribosylglycinamide => 5'-Phosphoribosyl-N-formylglycinamide. 10-Formyltetrahydrofolate + 5'-Phosphoribosylglycinamide <=> Tetrahydrofolate + 5'-Phosphoribosyl-N-formylglycinamide (R04325, EC 2.1.2.2). Catalysed by phosphoribosylglycinamide formyltransferase 1: MSMTP_2361.
(4) 5'-Phosphoribosyl-N-formylglycinamide => 2-(Formamido)-N1-(5'-phosphoribosyl)acetamidine. ATP + 5'-Phosphoribosyl-N-formylglycinamide + L-Glutamine + H2O <=> ADP + Orthophosphate + 2-(Formamido)-N1-(5'-phosphoribosyl)acetamidine + L-Glutamate (R04463, EC 6.3.5.3). Catalysed by phosphoribosylformylglycinamidine synthase subunit PurS: MSMTP_1388; phosphoribosylformylglycinamidine synthase subunit PurQ / glutaminase: MSMTP_1389; phosphoribosylformylglycinamidine synthase subunit PurL: MSMTP_0491.
(5) 2-(Formamido)-N1-(5'-phosphoribosyl)acetamidine => Aminoimidazole ribotide. ATP + 2-(Formamido)-N1-(5'-phosphoribosyl)acetamidine <=> ADP + Orthophosphate + Aminoimidazole ribotide (R04208, EC 6.3.3.1). Catalysed by phosphoribosylformylglycinamidine cyclo-ligase: MSMTP_3141.
(6) Aminoimidazole ribotide => 5-Carboxyamino-1-(5-phospho-D-ribosyl)imidazole. Reaction R07404. No gene is listed for this step.
(7) 5-Carboxyamino-1-(5-phospho-D-ribosyl)imidazole <=> 1-(5-Phospho-D-ribosyl)-5-amino-4-imidazolecarboxylate (R07405, EC 5.4.99.18). Catalysed by 5-(carboxyamino)imidazole ribonucleotide mutase: MSMTP_2171.
(8) 1-(5-Phospho-D-ribosyl)-5-amino-4-imidazolecarboxylate <=> 1-(5'-Phosphoribosyl)-5-amino-4-(N-succinocarboxamide)-imidazole. ATP + 1-(5-Phospho-D-ribosyl)-5-amino-4-imidazolecarboxylate + L-Aspartate <=> ADP + Orthophosphate + 1-(5'-Phosphoribosyl)-5-amino-4-(N-succinocarboxamide)-imidazole (R04591, EC 6.3.2.6). Catalysed by phosphoribosylaminoimidazole-succinocarboxamide synthase: MSMTP_0495.
(9) 1-(5'-Phosphoribosyl)-5-amino-4-(N-succinocarboxamide)-imidazole <=> 1-(5'-Phosphoribosyl)-5-amino-4-imidazolecarboxamide. 1-(5'-Phosphoribosyl)-5-amino-4-(N-succinocarboxamide)-imidazole <=> Fumarate + 1-(5'-Phosphoribosyl)-5-amino-4-imidazolecarboxamide (R04559, EC 4.3.2.2). Catalysed by adenylosuccinate lyase: MSMTP_0423.
(10) 1-(5'-Phosphoribosyl)-5-amino-4-imidazolecarboxamide => 1-(5'-Phosphoribosyl)-5-formamido-4-imidazolecarboxamide. 10-Formyltetrahydrofolate + 1-(5'-Phosphoribosyl)-5-amino-4-imidazolecarboxamide <=> Tetrahydrofolate + 1-(5'-Phosphoribosyl)-5-formamido-4-imidazolecarboxamide (R04560, EC 2.1.2.3). Catalysed by phosphoribosylaminoimidazolecarboxamide formyltransferase / IMP cyclohydrolase: MSMTP_0466. Alternatively: Formate + ATP + 1-(5'-Phosphoribosyl)-5-amino-4-imidazolecarboxamide <=> ADP + Orthophosphate + 1-(5'-Phosphoribosyl)-5-formamido-4-imidazolecarboxamide (R06975, EC 6.3.4.23). Catalysed by 5-formaminoimidazole-4-carboxamide-1-(beta)-D-ribofuranosyl 5'-monophosphate synthetase: MSMTP_0909, MSMTP_3081.
(11) 1-(5'-Phosphoribosyl)-5-formamido-4-imidazolecarboxamide <=> IMP. IMP + H2O <=> 1-(5'-Phosphoribosyl)-5-formamido-4-imidazolecarboxamide (R01127, EC 3.5.4.10). Catalysed by phosphoribosylaminoimidazolecarboxamide formyltransferase / IMP cyclohydrolase: MSMTP_0466.

## Reaction sequence 3
(1) ADP => dADP. dADP + Thioredoxin disulfide + H2O <=> Thioredoxin + ADP (R02017, EC 1.17.4.1). Catalysed by ribonucleoside-diphosphate reductase alpha chain: MSMTP_1546.
(2) dADP <=> dATP. ATP + dADP <=> ADP + dATP (R01137, EC 2.7.4.6). Catalysed by nucleoside-diphosphate kinase: MSMTP_0995.
(3) New starting compound: GDP => dGDP. dGDP + Thioredoxin disulfide + H2O <=> GDP + Thioredoxin (R02019, EC 1.17.4.1). Catalysed by ribonucleoside-diphosphate reductase alpha chain: MSMTP_1546.
(4) dGDP <=> dGTP. ATP + dGDP <=> ADP + dGTP (R01857, EC 2.7.4.6). Catalysed by nucleoside-diphosphate kinase: MSMTP_0995.
(5) New starting compound: CDP => dCDP. dCDP + Thioredoxin disulfide + H2O <=> Thioredoxin + CDP (R02024, EC 1.17.4.1). Catalysed by ribonucleoside-diphosphate reductase alpha chain: MSMTP_1546.
(6) dCDP => dCTP. ATP + dCDP <=> ADP + dCTP (R02326, EC 2.7.4.6). Catalysed by nucleoside-diphosphate kinase: MSMTP_0995.
(7) New starting compound: UDP => dUDP. dUDP + Thioredoxin disulfide + H2O <=> Thioredoxin + UDP (R02018, EC 1.17.4.1). Catalysed by ribonucleoside-diphosphate reductase alpha chain: MSMTP_1546.
(8) dUDP => dUTP. ATP + dUDP <=> ADP + dUTP (R02331, EC 2.7.4.6). Catalysed by nucleoside-diphosphate kinase: MSMTP_0995.

## Reaction sequence 4 (genes listed for only part of it)
(1) IMP => Xanthosine 5'-phosphate. Reaction R01130. No gene is listed for this step.
(2) Xanthosine 5'-phosphate => GMP. ATP + Xanthosine 5'-phosphate + Ammonia <=> AMP + Diphosphate + GMP (R01230, EC 6.3.5.2). Catalysed by GMP synthase (glutamine-hydrolysing): MSMTP_0061, MSMTP_0127. Alternatively: ATP + Xanthosine 5'-phosphate + L-Glutamine + H2O <=> AMP + Diphosphate + GMP + L-Glutamate (R01231, EC 6.3.5.2). Catalysed by GMP synthase (glutamine-hydrolysing): MSMTP_0061, MSMTP_0127.
(3) GMP <=> GDP. Reaction R00332. No gene is listed for this step.
(4) GDP <=> GTP. ATP + GDP <=> ADP + GTP (R00330, EC 2.7.4.6). Catalysed by nucleoside-diphosphate kinase: MSMTP_0995.

## Reaction sequence 5 (genes listed for only part of it)
(1) GMP => Guanosine. GMP + H2O <=> Guanosine + Orthophosphate (R01227, EC 3.1.3.5). Catalysed by 5'/3'-nucleotidase: MSMTP_3163.
(2) Guanosine <=> Guanine. Reaction R02147. No gene is listed for this step.
(3) Guanine => Xanthine. Guanine + H2O <=> Xanthine + Ammonia (R01676, EC 3.5.4.3). Catalysed by guanine deaminase: MSMTP_1292.
(4) Xanthine => Urate. Reaction R02103 or R02107. No gene is listed for this step.

## Further reactions
* IMP => Inosine. IMP + H2O <=> Inosine + Orthophosphate (R01126, EC 3.1.3.5). Catalysed by 5'/3'-nucleotidase: MSMTP_3163.
* AMP => Adenosine. AMP + H2O <=> Adenosine + Orthophosphate (R00183, EC 3.1.3.5). Catalysed by 5'/3'-nucleotidase: MSMTP_3163.
* D-Ribose 5-phosphate => 5-Phospho-alpha-D-ribose 1-diphosphate. ATP + D-Ribose 5-phosphate <=> AMP + 5-Phospho-alpha-D-ribose 1-diphosphate (R01049, EC 2.7.6.1). Catalysed by ribose-phosphate pyrophosphokinase: MSMTP_0873.
* 1-(5'-Phosphoribosyl)-5-amino-4-imidazolecarboxamide <=> 5-Amino-4-imidazolecarboxyamide. 1-(5'-Phosphoribosyl)-5-amino-4-imidazolecarboxamide + Diphosphate <=> 5-Amino-4-imidazolecarboxyamide + 5-Phospho-alpha-D-ribose 1-diphosphate (R04378, EC 2.4.2.7). Catalysed by adenine phosphoribosyltransferase: MSMTP_2710.
* Adenine => Hypoxanthine. Adenine + H2O <=> Hypoxanthine + Ammonia (R01244, EC 3.5.4.2). Catalysed by adenine deaminase: MSMTP_1668.
* dAMP <=> dADP. ATP + dAMP <=> ADP + dADP (R01547, EC 2.7.4.3). Catalysed by adenylate kinase: MSMTP_2457; adenylate kinase: MSMTP_0749.
* dAMP <=> Deoxyadenosine. dAMP + H2O <=> Deoxyadenosine + Orthophosphate (R02088, EC 3.1.3.5). Catalysed by 5'/3'-nucleotidase: MSMTP_3163.
* AMP <=> Adenine. AMP + Diphosphate <=> Adenine + 5-Phospho-alpha-D-ribose 1-diphosphate (R00190, EC 2.4.2.7). Catalysed by adenine phosphoribosyltransferase: MSMTP_2710.
* AMP => Adenine. AMP + Orthophosphate <=> Adenine + D-Ribose 1,5-bisphosphate (R10836, EC 2.4.2.57). Catalysed by AMP phosphorylase: MSMTP_1230.
* Inosine <=> IMP. ATP + Inosine <=> ADP + IMP (R01131, EC 2.7.1.73). Catalysed by nucleoside kinase: MSMTP_2169.
* Xanthosine 5'-phosphate => Xanthosine. Xanthosine 5'-phosphate + H2O <=> Xanthosine + Orthophosphate (R02719, EC 3.1.3.5). Catalysed by 5'/3'-nucleotidase: MSMTP_3163.
* ATP => ADP. ATP + H2O <=> ADP + Orthophosphate (R00086, EC 3.6.1.15). Catalysed by nucleoside-triphosphatase: MSMTP_1291.
* ATP => 3',5'-Cyclic AMP. ATP <=> 3',5'-Cyclic AMP + Diphosphate (R00089, EC 4.6.1.1). Catalysed by adenylate cyclase, class 2: MSMTP_0482.
* ATP => dATP. ATP + Formate <=> dATP + CO2 + H2O (R11634, EC 1.1.98.6). Catalysed by ribonucleoside-triphosphate reductase (formate): MSMTP_3190.
* GMP <=> Guanosine. ATP + Guanosine <=> ADP + GMP (R01228, EC 2.7.1.73). Catalysed by nucleoside kinase: MSMTP_2169.
* dGTP => dGMP. dGTP + H2O <=> dGMP + Diphosphate (R01855, EC 3.6.1.-). Catalysed by XTP/dITP diphosphohydrolase: MSMTP_0920.
* dGMP <=> Deoxyguanosine. dGMP + H2O <=> Deoxyguanosine + Orthophosphate (R01968, EC 3.1.3.5). Catalysed by 5'/3'-nucleotidase: MSMTP_3163.
* N6-Succino-2-amino-2'-deoxyadenylate => dZMP. N6-Succino-2-amino-2'-deoxyadenylate <=> dZMP + Fumarate (R12851, EC 4.3.2.2). Catalysed by adenylosuccinate lyase: MSMTP_0423.
* dZDP => dZTP. dZDP + ATP <=> dZTP + ADP (R12853, EC 2.7.4.6). Catalysed by nucleoside-diphosphate kinase: MSMTP_0995.
* GTP => Guanosine 3'-diphosphate 5'-triphosphate. ATP + GTP <=> AMP + Guanosine 3'-diphosphate 5'-triphosphate (R00429, EC 2.7.6.5). Catalysed by GTP pyrophosphokinase: MSMTP_2328.
* Guanosine 3'-diphosphate 5'-triphosphate <=> Guanosine 3',5'-bis(diphosphate). Guanosine 3'-diphosphate 5'-triphosphate + H2O <=> Guanosine 3',5'-bis(diphosphate) + Orthophosphate (R03409, EC 3.6.1.11, 3.6.1.40). Catalysed by exopolyphosphatase / guanosine-5'-triphosphate,3'-diphosphate pyrophosphatase: MSMTP_3180.
* GTP => 3',5'-Cyclic GMP. GTP <=> 3',5'-Cyclic GMP + Diphosphate (R00434, EC 4.6.1.1). Catalysed by adenylate cyclase, class 2: MSMTP_0482.
* GTP => dGTP. GTP + Formate <=> dGTP + CO2 + H2O (R11633, EC 1.1.98.6). Catalysed by ribonucleoside-triphosphate reductase (formate): MSMTP_3190.
* IDP <=> ITP. ATP + IDP <=> ADP + ITP (R00722, EC 2.7.4.6). Catalysed by nucleoside-diphosphate kinase: MSMTP_0995.
* ITP => IMP. ITP + H2O <=> IMP + Diphosphate (R00720, EC 3.6.1.66). Catalysed by XTP/dITP diphosphohydrolase: MSMTP_0920.
* alpha-D-Ribose 1-phosphate <=> D-Ribose 5-phosphate (R01057, EC 5.4.2.2). Catalysed by phosphomannomutase / phosphoglucomutase: MSMTP_3044.
* XTP => Xanthosine 5'-phosphate. XTP + H2O <=> Xanthosine 5'-phosphate + Diphosphate (R02720, EC 3.6.1.66). Catalysed by XTP/dITP diphosphohydrolase: MSMTP_0920.
* dIDP <=> dITP. ATP + dIDP <=> ADP + dITP (R03530, EC 2.7.4.6). Catalysed by nucleoside-diphosphate kinase: MSMTP_0995.
* dITP => 2'-Deoxyinosine 5'-phosphate. dITP + H2O <=> 2'-Deoxyinosine 5'-phosphate + Diphosphate (R03531, EC 3.6.1.66). Catalysed by XTP/dITP diphosphohydrolase: MSMTP_0920.
* 3'-AMP => Adenosine. 3'-AMP + H2O <=> Adenosine + Orthophosphate (R01562, EC 3.1.3.6). Catalysed by 5'/3'-nucleotidase: MSMTP_3163.
* Guanosine 3'-phosphate => Guanosine. Guanosine 3'-phosphate + H2O <=> Guanosine + Orthophosphate (R02148, EC 3.1.3.6). Catalysed by 5'/3'-nucleotidase: MSMTP_3163.

## Compounds on the reference map, across all species
ATP; ADP; CO2; Ammonia; AMP; GDP; Glycine; DNA; GTP; RNA; Glyoxylate; 3'-Phosphoadenylyl sulfate; Adenosine 3',5'-bisphosphate; Sulfate; L-Glutamine; ITP; Urea; IDP; D-Ribose 5-phosphate; 5-Phospho-alpha-D-ribose 1-diphosphate; IMP; dATP; GMP; Adenine; Carbamoyl phosphate; dADP; Oxalate; Adenosine; Adenylyl sulfate; Guanine; Hypoxanthine; dGTP; HCO3-; Inosine; ADP-ribose; Deoxyguanosine; dAMP; dGDP; dGMP; Urate; Xanthine; Guanosine; Allantoate; Deoxyadenosine; 3',5'-Cyclic AMP; (S)-Ureidoglycolate; alpha-D-Ribose 1-phosphate; Xanthosine 5'-phosphate; XTP; Oxalureate; 3',5'-Cyclic GMP; Guanosine 3',5'-bis(diphosphate); P1,P4-Bis(5'-adenosyl)tetraphosphate; P1,P4-Bis(5'-guanosyl) tetraphosphate; dIDP; dITP; 3'-AMP; Oxamate; Xanthosine; (S)-Ureidoglycine; (R)(-)-Allantoin; (S)-Allantoin; 2',3'-Cyclic AMP; N-Formiminoglycine; 5-Phosphoribosylamine; Aminoimidazole ribotide; Adenosine tetraphosphate; Inosine 5'-tetraphosphate; N6-(1,2-Dicarboxyethyl)-AMP; 5'-Phosphoribosylglycinamide; 5-Amino-4-imidazolecarboxyamide; 5'-Phosphoribosyl-N-formylglycinamide; P1,P4-Bis(5'-xanthosyl) tetraphosphate; Guanosine 3'-diphosphate 5'-triphosphate; 2-(Formamido)-N1-(5'-phosphoribosyl)acetamidine; 1-(5'-Phosphoribosyl)-5-amino-4-imidazolecarboxamide; 1-(5'-Phosphoribosyl)-5-formamido-4-imidazolecarboxamide; 1-(5-Phospho-D-ribosyl)-5-amino-4-imidazolecarboxylate; 1-(5'-Phosphoribosyl)-5-amino-4-(N-succinocarboxamide)-imidazole; 5-Aminoimidazole; Deoxyinosine; Urate-3-ribonucleoside; 5-Ureido-4-imidazole carboxylate; 5-Amino-4-imidazole carboxylate; Acetyl adenylate; Guanosine 3'-phosphate; 2',3'-Cyclic GMP; Imidazolone; 2'-Deoxyinosine 5'-phosphate; P1,P3-Bis(5'-adenosyl) triphosphate; 5'-Benzoylphosphoadenosine; 5'-Butyrylphosphoinosine; 5-Hydroxyisourate; 5-Hydroxy-2-oxo-4-ureido-2,5-dihydro-1H-imidazole-5-carboxylate; 5-Carboxyamino-1-(5-phospho-D-ribosyl)imidazole; N6-Succino-2-amino-2'-deoxyadenylate; dZMP; dZDP; dZTP; 8-Hydroxyadenine; 2,8-Dihydroxyadenine

The pathway described above: Purine metabolism - Methanosarcina sp. MTP4
KEGG pathway metm00230
Class: Metabolism > Nucleotide metabolism

## Modules complete in this genome
* Adenine ribonucleotide biosynthesis, IMP => ADP,ATP (M00049)
* PRPP biosynthesis, ribose-5P => PRPP (M00005)
* Pentose bisphosphate pathway (nucleoside degradation), archaea, nucleoside/NMP => 3-PGA/glycerone phosphate (M00968)

## Related pathways
* Pentose phosphate pathway; Arginine biosynthesis; Alanine, aspartate and glutamate metabolism; Glycine, serine and threonine metabolism; Histidine metabolism; Glyoxylate and dicarboxylate metabolism; Thiamine metabolism; Riboflavin metabolism; Folate biosynthesis
